One subsystem of EMBL GEMs Peptoniphilus senegalensis JC140 type strain JC140, a genome-scale metabolic model of Peptoniphilus senegalensis JC140 type strain JC140: 55 reactions and 54 genes.
The model file names no subsystems; reactions are grouped by the subsystem or pathway that their identifiers have in BiGG, VMH, KEGG or MetaCyc, so a group may be only a fragment of its pathway.

reaction | equation | compartment | EC | gene rule | PMID
3  CMP transport in via proton symport | 3'-cmp [extracellular space] + H+ [extracellular space] <=> H+ [cytosol] + 3'-cmp [cytosol] | several | - | - | -
5 Methylthio D ribose transport inout via proton symport | 5-Methylthio-D-ribose [extracellular space] + H+ [extracellular space] <=> 5-Methylthio-D-ribose [cytosol] + H+ [cytosol] | several | - | - | -
4 aminobenzoate extracellular to cytosol | 4-Aminobenzoate [extracellular space] <=> 4-Aminobenzoate [cytosol] | several | - | - | -
Adenosine transport in via proton symport | Adenosine [extracellular space] + H+ [extracellular space] => Adenosine [cytosol] + H+ [cytosol] | several | - | - | -
L-arabinose transport via proton symport | L-Arabinose [extracellular space] + H+ [extracellular space] <=> L-Arabinose [cytosol] + H+ [cytosol] | several | - | - | -
Calcium efflux  via ABC system | ATP [cytosol] + Calcium [cytosol] + H2O [cytosol] => ADP [cytosol] + H+ [cytosol] + Phosphate [cytosol] + Calcium [extracellular space] | several | 3.6.3, 3.6.3.8 | WP_019107600.1 | -
Cadmium transport out via ABC system | ATP [cytosol] + Cadmium [cytosol] + H2O [cytosol] => ADP [cytosol] + H+ [cytosol] + Phosphate [cytosol] + Cadmium [extracellular space] | several | 3.6.3.46 | WP_019107456.1 or WP_019107856.1 | -
Choline transport via ABC system | ATP [cytosol] + H2O [cytosol] + Choline [extracellular space] => ADP [cytosol] + Choline [cytosol] + H+ [cytosol] + Phosphate [cytosol] | several | - | (WP_019107209.1 and WP_019108023.1) or (WP_019107959.1 and WP_019107960.1 and WP_019107961.1 and WP_019107962.1) | -
Choline sulfate transport in via ABC system | ATP [cytosol] + H2O [cytosol] + Choline sulfate [extracellular space] => ADP [cytosol] + H+ [cytosol] + Phosphate [cytosol] + Choline sulfate [cytosol] | several | - | WP_019107959.1 and WP_019107960.1 and WP_019107961.1 and WP_019107962.1 | -
Citrulline reversible transport via proton symport | H+ [extracellular space] + L-Citrulline [extracellular space] <=> L-Citrulline [cytosol] + H+ [cytosol] | several | - | - | -
L-carnitine transport via ABC system | ATP [cytosol] + H2O [cytosol] + L-Carnitine [extracellular space] => ADP [cytosol] + L-Carnitine [cytosol] + H+ [cytosol] + Phosphate [cytosol] | several | - | (WP_019107209.1 and WP_019108023.1) or (WP_019107959.1 and WP_019107960.1 and WP_019107961.1 and WP_019107962.1) | -
Copper export via ATPase | ATP [cytosol] + Cu2+ [cytosol] + H2O [cytosol] => ADP [cytosol] + H+ [cytosol] + Phosphate [cytosol] + Cu2+ [extracellular space] | several | 3.6.3.4 | WP_019108191.1 | -
Cys Gly transport in via symport | Cys-Gly [extracellular space] + H+ [extracellular space] => Cys-Gly [cytosol] + H+ [cytosol] | several | - | - | -
D-alanine transport via proton symport | D-Alanine [extracellular space] + H+ [extracellular space] <=> D-Alanine [cytosol] + H+ [cytosol] | several | - | WP_019108238.1 | -
Dodecanoate transport via proton symport | Dodecanoate (n-C12:0) [periplasm] + H+ [periplasm] => Dodecanoate (n-C12:0) [cytosol] + H+ [cytosol] | several | - | - | -
Fructose 6 phosphate transport via phosphate antiport | 2 Phosphate [cytosol] + D-Fructose 6-phosphate [extracellular space] => D-Fructose 6-phosphate [cytosol] + 2 Phosphate [extracellular space] | several | - | - | -
Iron (II) transport via ABC system | ATP [cytosol] + H2O [cytosol] + Fe2+ [extracellular space] => ADP [cytosol] + Fe2+ [cytosol] + H+ [cytosol] + Phosphate [cytosol] | several | - | WP_019107664.1 or WP_019108502.1 | -
Iron (III) transport via ABC system | ATP [cytosol] + H2O [cytosol] + Fe3+ [extracellular space] => ADP [cytosol] + Fe3+ [cytosol] + H+ [cytosol] + Phosphate [cytosol] | several | 3.6.3.30 | WP_019107930.1 and WP_019107931.1 and WP_019107932.1 | -
Folate transport via proton simport | H+ [extracellular space] + Folate [extracellular space] <=> H+ [cytosol] + Folate [cytosol] | several | - | - | -
Galactitol transport via PEP:Pyr PTS | Phosphoenolpyruvate [cytosol] + Galactitol [extracellular space] => Galactitol 1-phosphate [cytosol] + Pyruvate [cytosol] | several | - | - | -
D-galacturonate transport via proton symport, reversible | D-Galacturonate [extracellular space] + H+ [extracellular space] <=> D-Galacturonate [cytosol] + H+ [cytosol] | several | - | - | -
Gamma butyrobetaine transport in via ABC system | ATP [cytosol] + H2O [cytosol] + Gamma-butyrobetaine [extracellular space] => ADP [cytosol] + Gamma-butyrobetaine [cytosol] + H+ [cytosol] + Phosphate [cytosol] | several | - | WP_019107959.1 and WP_019107960.1 and WP_019107961.1 and WP_019107962.1 | -
L-glutamate transport via ABC system | ATP [cytosol] + H2O [cytosol] + L-Glutamate [extracellular space] => ADP [cytosol] + L-Glutamate [cytosol] + H+ [cytosol] + Phosphate [cytosol] | several | 3.6.3.21 | WP_019108482.1 and WP_019108483.1 | -
L glutamate transport via proton symport  reversible | L-Glutamate [extracellular space] + H+ [extracellular space] <=> L-Glutamate [cytosol] + H+ [cytosol] | several | - | WP_019107411.1 or WP_019108352.1 | -
Na+/glutamate symport | L-Glutamate [extracellular space] + Sodium [extracellular space] => L-Glutamate [cytosol] + Sodium [cytosol] | several | - | WP_019108298.1 or WP_019108447.1 | -
Glycine betaine transport via ABC system | ATP [cytosol] + H2O [cytosol] + Glycine betaine [extracellular space] => ADP [cytosol] + Glycine betaine [cytosol] + H+ [cytosol] + Phosphate [cytosol] | several | - | (WP_019107209.1 and WP_019108023.1) or (WP_019107959.1 and WP_019107960.1 and WP_019107961.1 and WP_019107962.1) | -
Glycine betaine transport via proton symport, reversible | Glycine betaine [extracellular space] + H+ [extracellular space] <=> Glycine betaine [cytosol] + H+ [cytosol] | several | - | - | -
L-histidine transport via ABC system | ATP [cytosol] + H2O [cytosol] + L-Histidine [extracellular space] => ADP [cytosol] + H+ [cytosol] + L-Histidine [cytosol] + Phosphate [cytosol] | several | 3.6.3.21 | - | -
Indoleacetaldehyde transport  extracellular | Indole 3 acetaldehyde [cytosol] <=> Indole 3 acetaldehyde [extracellular space] | several | - | - | -
L isoleucine reversible transport via proton symport | H+ [extracellular space] + L-Isoleucine [extracellular space] <=> H+ [cytosol] + L-Isoleucine [cytosol] | several | - | WP_019106945.1 or WP_019107469.1 | -
L leucine reversible transport via proton symport | H+ [extracellular space] + L-Leucine [extracellular space] <=> H+ [cytosol] + L-Leucine [cytosol] | several | - | WP_019106945.1 or WP_019107469.1 | -
L-leucine transport in via sodium symport | L-Leucine [periplasm] + Sodium [periplasm] <=> L-Leucine [cytosol] + Sodium [cytosol] | several | - | WP_019106945.1 | -
Malate HNa lactate antiporter | L-Lactate [cytosol] + Sodium [cytosol] + 2 H+ [extracellular space] + L-Malate [extracellular space] => 2 H+ [cytosol] + L-Malate [cytosol] + L-Lactate [extracellular space] + Sodium [extracellular space] | several | - | WP_019108465.1 | -
L-methionine transport via ABC system | ATP [cytosol] + H2O [cytosol] + L-Methionine [extracellular space] => ADP [cytosol] + H+ [cytosol] + L-Methionine [cytosol] + Phosphate [cytosol] | several | - | WP_019107633.1 and WP_019107634.1 and WP_019107635.1 | -
Magnesium transport in/out via permease (no H+) | Magnesium [extracellular space] => Magnesium [cytosol] | several | - | WP_019107460.1 or WP_019108242.1 | -
Manganese transport via ABC system | ATP [cytosol] + H2O [cytosol] + Mn2+ [extracellular space] => ADP [cytosol] + H+ [cytosol] + Mn2+ [cytosol] + Phosphate [cytosol] | several | 3.6.3.35 | WP_019108235.1 or (WP_019108232.1 and WP_019108233.1) | -
Sodium proton antiporter (H:NA is 2) | Sodium [cytosol] + 2 H+ [extracellular space] => 2 H+ [cytosol] + Sodium [extracellular space] | several | - | WP_019107397.1 | -
Octadecanoate transport via proton symport | H+ [periplasm] + Octadecanoate (n-C18:0) [periplasm] => H+ [cytosol] + Octadecanoate (n-C18:0) [cytosol] | several | - | - | -
Pdima translocase | Phthiocerol dimycocerosate A (Mtb) [cytosol] => Phthiocerol dimycocerosate A (Mtb) [extracellular space] | several | - | - | -
Phosphate transport via ABC system | ATP [cytosol] + H2O [cytosol] + Phosphate [extracellular space] => ADP [cytosol] + H+ [cytosol] + 2 Phosphate [cytosol] | several | 3.6.3.27 | WP_019107861.1 or (WP_019107861.1 and WP_019107862.1 and WP_019107863.1 and WP_019107864.1) | -
Phosphate transport in/out via three Na+ symporter | 3 Sodium [extracellular space] + Phosphate [extracellular space] => 3 Sodium [cytosol] + Phosphate [cytosol] | several | - | WP_019107984.1 | -
L-proline transport via ABC system | ATP [cytosol] + H2O [cytosol] + L-Proline [extracellular space] => ADP [cytosol] + H+ [cytosol] + Phosphate [cytosol] + L-Proline [cytosol] | several | - | WP_019107209.1 and WP_019108023.1 | -
Riboflavin transport in via proton symport | H+ [extracellular space] + Riboflavin [extracellular space] => H+ [cytosol] + Riboflavin [cytosol] | several | - | WP_019107795.1 | -
Ferredoxin:NAD oxidoreductase ( 2 protons traslocation) | 3 H+ [cytosol] + NAD+ [cytosol] + Ferredoxin (reduced form 4:2) [cytosol] => NADH [cytosol] + 2 H+ [extracellular space] + Ferredoxin (oxidized form 4:2) [cytosol] | several | - | WP_019107475.1 and WP_019107476.1 and WP_019107477.1 and WP_019107478.1 and WP_019107479.1 and WP_026088826.1 | -
Sulfur diffusion | Sulfur [extracellular space] <=> Sulfur [cytosol] | several | - | none (spontaneous) | -
Tetradecanoate transport via proton symport | H+ [periplasm] + Tetradecanoate (n-C14:0) [periplasm] => H+ [cytosol] + Tetradecanoate (n-C14:0) [cytosol] | several | - | - | -
L tyrosine reversible transport via proton symport | H+ [extracellular space] + L-Tyrosine [extracellular space] <=> H+ [cytosol] + L-Tyrosine [cytosol] | several | - | - | -
L valine reversible transport via proton symport | H+ [extracellular space] + L-Valine [extracellular space] <=> H+ [cytosol] + L-Valine [cytosol] | several | - | WP_019106945.1 or WP_019107469.1 | -
Xanthine transport in via proton symport | H+ [extracellular space] + Xanthine [extracellular space] => H+ [cytosol] + Xanthine [cytosol] | several | - | WP_042230910.1 | -
Zinc transport via ABC system | ATP [cytosol] + H2O [cytosol] + Zinc [extracellular space] => ADP [cytosol] + H+ [cytosol] + Phosphate [cytosol] + Zinc [cytosol] | several | 3.6.3.5 | WP_019108235.1 or (WP_019108232.1 and WP_019108233.1) or (WP_019107393.1 and WP_019107394.1 and WP_019107395.1) | -
Cobalt transport via ABC system | ATP [cytosol] + H2O [cytosol] + Co2+ [extracellular space] => ADP [cytosol] + Co2+ [cytosol] + H+ [cytosol] + Phosphate [cytosol] | several | - | WP_019106906.1 and WP_019106907.1 and WP_019106908.1 | -
Cobalt (Co+2) transport via diffusion (extracellular to cytoplasm) | Co2+ [cytosol] <=> Co2+ [extracellular space] | several | - | - | -
Nitrite transport in via proton symport, reversible | H+ [extracellular space] + Nitrite [extracellular space] <=> H+ [cytosol] + Nitrite [cytosol] | several | - | WP_019108464.1 | -
Nitrite transport out via proton antiport | Nitrite [cytosol] + H+ [extracellular space] => H+ [cytosol] + Nitrite [extracellular space] | several | - | WP_019108464.1 | -
Nitrate transport in via nitrite antiport | Nitrite [cytosol] + Nitrate [extracellular space] => Nitrate [cytosol] + Nitrite [extracellular space] | several | - | - | -

Subsystem: Transport